1747.94 (emmamglass/PATHGENN): Drug metabolism - other enzymes
Organism: Cutibacterium acnes
11 reactions and 13 genes.
The model file names no subsystems; reactions are grouped by the subsystem or pathway that their identifiers have in BiGG, VMH, KEGG or MetaCyc, so a group may be only a fragment of its pathway.
Gene identifiers with a prefix, such as pak:HMPREF0675_4783, appear to be sequence matches in KEGG and can belong to other species.

- 5'-Deoxy-5-fluorocytidine + H2O + H+ <-> Doxifluridine + NH3 in the cytosol. 5'-deoxy-5-fluorocytidine aminohydrolase (EC 3.5.4.5), encoded by pak:HMPREF0675_4783 or dau:Daud_2046.
- 6-Methylmercaptopurine + PRPP <-> 6-Methylthioinosine-5'-monophosphate + PPi + H+ in the cytosol. 6-Methylthiopurine 5'-Monophosphate Ribonucleotide:Diphosphate Phospho-D-Ribosyltransferase (EC 2.4.2.8), encoded by cacn:RN83_01780.
- Mercaptopurine + PRPP <-> 6-Thioinosine 5'-monophosphate + PPi + H+ in the cytosol. 6-Thioinosine 5'-Monophosphate:Diphosphate Phospho-D-Ribosyltransferase (EC 2.4.2.8), encoded by cacn:RN83_01780.
- 6-Thioinosine 5'-monophosphate + H2O + NAD <-> 6-Thioxanthine 5'-monophosphate + NADH + H+ in the cytosol. 6-thioinosine 5'-monophosphate:NAD+ oxidoreductase (EC 1.1.1.205), encoded by pac:PPA1767 or pcn:TIB1ST10_03655 or pac:PPA1768.
- H2O + ATP + L-Glutamine + 6-Thioxanthine 5'-monophosphate <-> 6-Thioguanosine monophosphate + PPi + AMP + L-Glutamate + 3 H+ in the cytosol. 6-Thioxanthine 5'-Monophosphate:L-Glutamine Amido-Ligase (Amp-Forming) (EC 6.3.5.2), encoded by pak:HMPREF0675_4821 or pei:H9L10_09705.
- Thioguanine + PRPP <-> PPi + H+ + 6-Thioguanosine monophosphate in the cytosol. 6-Thioguanosine Monophosphate:Diphosphate Phospho-D-Ribosyltransferase (EC 2.4.2.8), encoded by cacn:RN83_01780.
- SN-38G + H2O <-> SN-38 + beta-D-Glucuronic acid in the cytosol. SN38 glucuronide glucuronosohydrolase (EC 3.2.1.31), encoded by pad:TIIST44_04510.
- 5-FU + 5-Deoxyribose-1-phosphate -> Phosphate + Doxifluridine in the cytosol. 5'-deoxy-5-fluorouridine:phosphate deoxy-alpha-D-ribosyltransferase (EC 2.4.2.4), encoded by cacn:RN83_07280.
- deoxyribose-1-phosphate + 5-FU -> Floxuridine + Phosphate in the cytosol. 5-fluorodeoxyuridine:phosphate deoxy-alpha-D-ribosyltransferase (EC 2.4.2.4), encoded by cacn:RN83_07280.
- ATP + Floxuridine <-> 5-Fluorodeoxyuridine monophosphate + ADP + H+ in the cytosol. ATP:5-fluorodeoxyuridine 5'-phosphotransferase (EC 2.7.1.21), encoded by pad:TIIST44_09375.
- 5-Fluorouridine + ATP <-> 5-Fluorouridine monophosphate + ADP + H+ in the cytosol. ATP:5-fluorouridine 5'-phosphotransferase (EC 2.7.1.48), encoded by brx:BH708_06830 or pac:PPA1725.